LF_bin_27_pep (JianfengLiu1/Biohydrogen_GEMs_iMeta): Pyrimidine metabolism
Organism: an organism or community that the file does not name
7 reactions and 5 genes.
The model file names no subsystems; reactions are grouped by the subsystem or pathway that their identifiers have in BiGG, VMH, KEGG or MetaCyc, so a group may be only a fragment of its pathway.

1. DCMP deaminase (DCMPDA), EC 3.5.4.12
   DCMP + H2O + H+ => DUMP + Ammonium  (cytosol)
   Genes: LF_bin_27_GM002019

2. Thymidylate synthase (FAD dependent) (TMDS3), EC 2.1.1.148
   DUMP + H+ + 5,10-Methylenetetrahydrofolate + NADPH => DTMP + NADP+ + 5,6,7,8-Tetrahydrofolate  (cytosol)
   Genes: LF_bin_27_GM001019

3. Pyrimidine-nucleoside phosphorylase (cytosine) (PYNP1), EC 2.4.2.2
   Cytosine + Alpha-D-Ribose 1-phosphate <=> Cytidine + Phosphate  (cytosol)
   Genes: LF_bin_27_GM000993

4. ITP:cytidine 5'-phosphotransferase (ITCY), EC 2.7.1.48
   Cytidine + ITP => CMP + H+ + IDP  (cytosol)
   Genes: LF_bin_27_GM001687

5. Pyruvate kinase(5) (PYK5), EC 2.7.1.40
   H+ + IDP + Phosphoenolpyruvate => ITP + Pyruvate  (cytosol)
   Genes: LF_bin_27_GM001326

6. Uridine kinase (ITP:Uridine) (URIK3), EC 2.7.1.48
   ITP + Uridine => H+ + IDP + UMP  (cytosol)
   Genes: LF_bin_27_GM001687

7. RNTR4_2
   Reduced FMN + UTP => DUTP + FMN C17H19N4O9P + H2O  (cytosol)